Streptococcus_danieliae_DSM22233.comb (thh32/MiMiC2): nitrate reduction VI (assimilatory)
Organism: Streptococcus danieliae
3 reactions and 1 gene.
The model file names no subsystems; reactions are grouped by the subsystem or pathway that their identifiers have in BiGG, VMH, KEGG or MetaCyc, so a group may be only a fragment of its pathway.

- ATP + L-Glutamate + NH3 -> H+ + ADP + Phosphate + L-Glutamine in the cytosol. L-Glutamate:ammonia ligase (ADP-forming) (EC 6.3.1.2), encoded by NODE_448_length_1062_cov_1.523858_73_1062.
- ATP + NH3 + Undecaprenyl-diphospho-N-acetylmuramoyl-(N-acetylglucosamine)-L-alanyl-D-glutamyl-L-lysyl-D-alanyl-D-alanine -> H+ + ADP + Phosphate + Undecaprenyl-diphospho-N-acetylmuramoyl-(N-acetylglucosamine)-L-alanyl-D-glutaminyl-L-lysyl-D-alanyl-D-alanine in the cytosol. glutamine synthetase, putative (EC 6.3.1.2), encoded by NODE_448_length_1062_cov_1.523858_73_1062.
- ATP + NH3 + Undecaprenyl-diphospho-N-acetylmuramoyl--N-acetylglucosamine-L-ala-D-glu-meso-2-6-diaminopimeloyl-D-ala-D-ala -> H+ + ADP + Phosphate + Undecaprenyl-diphospho-N-acetylmuramoyl-(N-acetylglucosamine)-L-alanyl-D-glutaminyl-meso-2,6-diaminopimeloyl-D-alanyl-D-alanine in the cytosol. glutamine synthetase, putative (EC 6.3.1.2), encoded by NODE_448_length_1062_cov_1.523858_73_1062.